One subsystem of SRR9206235.asm1 (Gibbons-Lab/2021_microbiome_course_data), a genome-scale metabolic model of an organism or community that the file does not name: 27 reactions and 11 genes.
The model file names no subsystems; reactions are grouped by the subsystem or pathway that their identifiers have in BiGG, VMH, KEGG or MetaCyc, so a group may be only a fragment of its pathway.

1. 3 hydroxyacyl CoA dehydratase  3 hydroxy  4Z  decenyl CoA
   3 Hydroxy 4Z decenoyl CoA <=> 2 trans 4 cis decadienoyl CoA + H2O  (cytosol)
   Genes: k141_48_52

2. Linoleoyl-CoA hydrolase (18:2(9Z,12Z)), EC 3.1.2.2
   H2O + Linoleic coenzyme A => Coenzyme A + H+ + Linoleic acid (all cis C18:2) n-6  (cytosol)
   Rhea 40143, 40144; KEGG R08177; MetaNetX MNXR99136

3. Fatty acid  CoA ligase  tetradecenoate, EC 6.2.1.3
   ATP + Coenzyme A + Tetradecenoate (n-C14:1) => AMP + Diphosphate + Tetradecenoyl-CoA (n-C14:1CoA)  (cytosol)
   Genes: k141_47_48 or k141_60_78 or k141_75_85 or k141_80_28 or k141_84_415
   MetaNetX MNXR99148

4. Fatty acid  CoA ligase  hexanoate
   ATP + Coenzyme A + Hexanoate (n-C6:0) => AMP + Hexanoyl-CoA (n-C6:0CoA) + Diphosphate  (cytosol)
   Genes: k141_47_48

5. Fatty acid  CoA ligase  heptanoate transport via vectoral Co A coupling
   ATP [cytosol] + Coenzyme A [cytosol] + H+ [periplasm] + Heptanoate [periplasm] => AMP [cytosol] + H+ [cytosol] + Heptanoyl-COA [cytosol] + Diphosphate [cytosol]
   Genes: k141_19_55 or k141_47_48

6. Acyl CoA dehydrogenase  heptanoyl CoA
   Flavin adenine dinucleotide oxidized + Heptanoyl-COA + 2 H+ <=> Flavin adenine dinucleotide reduced + Hep 2 enoyl CoA  (cytosol)

7. Fatty acid CoA thioesterase  heptanoate
   H2O + Heptanoyl-COA => Coenzyme A + H+ + Heptanoate  (cytosol)

8. Acyl-CoA synthetase (7:0)
   ATP + Coenzyme A + Heptanoate => AMP + Heptanoyl-COA + Diphosphate  (cytosol)
   Genes: k141_47_48 or k141_75_85

9. Fatty acid  CoA ligase  Phenyl pentanoate transport via vectoral Co A coupling
   ATP [cytosol] + Coenzyme A [cytosol] + H+ [periplasm] + 5 phenylvaleric acid [periplasm] => AMP [cytosol] + H+ [cytosol] + Diphosphate [cytosol] + Phenyl Pentanoyl CoA Phe C50CoA [cytosol]
   Genes: k141_19_55 or k141_47_48

10. Acyl CoA dehydrogenase  Phenylpentanoyl CoA
   Flavin adenine dinucleotide oxidized + Phenyl Pentanoyl CoA Phe C50CoA + 2 H+ <=> Flavin adenine dinucleotide reduced + Phenyl pent 2 enoyl CoA  (cytosol)

11. Fatty acid  CoA ligase  Phenyl hexanoate transport via vectoral Co A coupling
   ATP [cytosol] + Coenzyme A [cytosol] + H+ [periplasm] + 6 Phenylhexanoic acid [periplasm] => AMP [cytosol] + H+ [cytosol] + Phenyl Hexanoyl CoA Phe C160CoA [cytosol] + Diphosphate [cytosol]
   Genes: k141_19_55 or k141_47_48

12. Acyl CoA dehydrogenase  Phenylhexanoyl CoA
   Flavin adenine dinucleotide oxidized + Phenyl Hexanoyl CoA Phe C160CoA + 2 H+ <=> Flavin adenine dinucleotide reduced + Phenyl hexa 2 enoyl CoA  (cytosol)

13. Fatty acid  CoA ligase  Phenyl heptanoate transport via vectoral Co A coupling
   ATP [cytosol] + Coenzyme A [cytosol] + H+ [periplasm] + 7 Phenylheptanoic acid [periplasm] => AMP [cytosol] + H+ [cytosol] + Phenyl Heptanoyl CoA Phe C70CoA [cytosol] + Diphosphate [cytosol]
   Genes: k141_19_55 or k141_47_48

14. Acyl CoA dehydrogenase  Phenylheptanoyl CoA
   Flavin adenine dinucleotide oxidized + Phenyl Heptanoyl CoA Phe C70CoA + 2 H+ <=> Flavin adenine dinucleotide reduced + Phenyl hepta 2 enoyl CoA  (cytosol)

15. Fatty acid  CoA ligase  Phenyl octanoate transport via vectoral Co A coupling
   ATP [cytosol] + Coenzyme A [cytosol] + H+ [periplasm] + 8 Phenyloctanoic acid [periplasm] => AMP [cytosol] + H+ [cytosol] + Phenyl Octanoyl CoA Phe C80CoA [cytosol] + Diphosphate [cytosol]
   Genes: k141_19_55 or k141_47_48

16. Acyl CoA dehydrogenase  Phenyloctanoyl CoA
   Flavin adenine dinucleotide oxidized + Phenyl Octanoyl CoA Phe C80CoA + 2 H+ <=> Flavin adenine dinucleotide reduced + Phenyl octa 2 enoyl CoA  (cytosol)

17. FAO11
   ATP + 8 Coenzyme A + 6 Flavin adenine dinucleotide oxidized + 7 H2O + Hexadecenoate (n-C16:1) + 7 Nicotinamide adenine dinucleotide => 8 Acetyl-CoA + AMP + 6 Flavin adenine dinucleotide reduced + 7 H+ + 7 Nicotinamide adenine dinucleotide - reduced + Diphosphate  (cytosol)
   MetaNetX MNXR99247

18. Fatty acid synthase  n C140, EC 2.3.1.85
   Dodecanoate (n-C12:0) + 3 H+ + Malonyl CoA + 2 Nicotinamide adenine dinucleotide phosphate - reduced => CO2 + Coenzyme A + H2O + 2 Nicotinamide adenine dinucleotide phosphate + Tetradecanoate (n-C14:0)  (cytosol)
   Genes: k141_68_16
   MetaNetX MNXR99390

19. Fatty acid oxidation (tetradecanoate)
   ATP + 7 Coenzyme A + 6 Flavin adenine dinucleotide oxidized + 6 H2O + 6 Nicotinamide adenine dinucleotide + Tetradecanoate (n-C14:0) => 7 Acetyl-CoA + AMP + 6 Flavin adenine dinucleotide reduced + 6 H+ + 6 Nicotinamide adenine dinucleotide - reduced + Diphosphate  (cytosol)
   MetaNetX MNXR99245

20. 3 hydroxyacyl CoA dehydrogenase  3 oxo  4Z  decenyl CoA
   3 Hydroxy 4Z decenoyl CoA + Nicotinamide adenine dinucleotide => 3 oxo 4Z decenoyl CoA + H+ + Nicotinamide adenine dinucleotide - reduced  (cytosol)

21. Long-Chain-Fatty-Acid Coenzyme A Ligase
   ATP + Coenzyme A + Dodecanoate (n-C12:0) => AMP + Dodecanoyl-CoA (n-C12:0CoA) + Diphosphate  (cytosol)
   Genes: k141_47_48 or k141_75_85 or k141_80_28 or k141_84_415

22. Palmitoyl Coenzyme A Hydrolase
   H2O + Vaccenyl coenzyme A => Coenzyme A + H+ + Vaccenic acid  (cytosol)

23. Malonyl-CoA Decarboxylase cytoplasmic, EC 4.1.1.9
   H+ + Malonyl CoA => Acetyl-CoA + CO2  (cytosol)
   Genes: k141_59_18 and k141_76_237 and k141_84_71
   Rhea 18781, 18782; KEGG R00233; MetaNetX MNXR101412

24. Fatty acid CoA thioesterase  pentanoate
   H2O + Pentanoyl-CoA => Coenzyme A + H+ + Pentanoate  (cytosol)

25. Fatty acid  CoA ligase  pentanoate
   ATP + Coenzyme A + Pentanoate => AMP + Diphosphate + Pentanoyl-CoA  (cytosol)
   Genes: k141_47_48

26. Fatty acid CoA thioesterase  nonanoate
   H2O + Nonanoyl CoA => Coenzyme A + H+ + Nonanoate  (cytosol)

27. Fatty acid  CoA ligase  nonanoic acid
   ATP + Coenzyme A + Nonanoate => AMP + Nonanoyl CoA + Diphosphate  (cytosol)
   Genes: k141_47_48

Genes: k141_48_52, k141_47_48, k141_60_78, k141_75_85, k141_80_28, k141_84_415, k141_19_55, k141_68_16, k141_59_18, k141_76_237, k141_84_71

Subsystem: Fatty Acid Metabolism